Phenylobacterium-zucineum (paromita98/RECONSTRUCTION-OF-GENOME-SCALE-METABOLIC-MODEL): mevalonate pathway IV (archaea)
Organism: Phenylobacterium zucineum
4 reactions and 9 genes.

reaction | equation | compartment | EC | gene rule | PMID
rxn00178_c0: Acetyl-CoA:acetyl-CoA C-acetyltransferase | 2 Acetyl-CoA <-> CoA + Acetoacetyl-CoA | cytosol | 2.3.1.9 | NC_011144_1_1249111_1247864 or NC_011144_1_2245783_2244569 or NC_011144_1_2677146_2675965 or NC_011144_1_2871891_2870728 or NC_011144_1_3651534_3652730 or NC_011144_1_438655_439815 or NC_011144_1_840349_839177 | -
rxn00830_c0: Isopentenyl-diphosphate delta3-delta2-isomerase | Isopentenyldiphosphate <-> DMAPP | cytosol | 5.3.3.2 | - | -
rxn00874_c0: butanoyl-CoA:acetyl-CoA C-butanoyltransferase | Acetyl-CoA + Butyryl-CoA <-> CoA + 3-Oxohexanoyl-CoA | cytosol | 2.3.1.9, 2.3.1.16 | NC_011144_1_3651537_3652730 or NC_011144_1_438649_439815 | -
rxn13773_c0: Isopentenyl phosphate isomerase | Isopentenyl phosphate <-> DMAP | cytosol | 5.3.3.2 | - | -

Genes: NC_011144_1_1249111_1247864, NC_011144_1_2245783_2244569, NC_011144_1_2677146_2675965, NC_011144_1_2871891_2870728, NC_011144_1_3651534_3652730, NC_011144_1_438655_439815, NC_011144_1_840349_839177, NC_011144_1_3651537_3652730, NC_011144_1_438649_439815